Pentose phosphate pathway in an organism or community that the file does not name
Subsystem of 790_or_mb1_mdr_rdr_dp_mb2_lib_bz_fix (JorgeAEP/JorgeEspejel_MasterThesis), a genome-scale metabolic model of an organism or community that the file does not name. It holds 12 reactions and 12 genes.
The model file names no subsystems; reactions are grouped by the subsystem or pathway that their identifiers have in BiGG, VMH, KEGG or MetaCyc, so a group may be only a fragment of its pathway.

- D-Glucose 6-phosphate + Nicotinamide adenine dinucleotide phosphate ⇌ 6-phospho-D-glucono-1,5-lactone + H+ + Nicotinamide adenine dinucleotide phosphate - reduced in the cytosol. Glucose 6-phosphate dehydrogenase (EC 1.1.1.363, 1.1.1.49), encoded by COMOFD_02694 or COMOFD_04271.
- 6-phospho-D-glucono-1,5-lactone + H2O → 6-Phospho-D-gluconate + H+ in the cytosol. 6-phosphogluconolactonase (EC 3.1.1.31), encoded by COMOFD_02159 or COMOFD_04270.
- 6-Phospho-D-gluconate → 2-Dehydro-3-deoxy-D-gluconate 6-phosphate + H2O in the cytosol. 6-phosphogluconate dehydratase (EC 4.2.1.12), encoded by COMOFD_04283.
- 2-Dehydro-3-deoxy-D-gluconate 6-phosphate → Glyceraldehyde 3-phosphate + Pyruvate in the cytosol. 2-dehydro-3-deoxy-phosphogluconate aldolase (EC 4.1.2.14, 4.1.2.55), encoded by COMOFD_04269.
- Glyceraldehyde 3-phosphate + Sedoheptulose 7-phosphate ⇌ D-Erythrose 4-phosphate + D-Fructose 6-phosphate in the cytosol. Transaldolase (EC 2.2.1.2), encoded by COMOFD_01346.
- D-Erythrose 4-phosphate + D-Xylulose 5-phosphate ⇌ D-Fructose 6-phosphate + Glyceraldehyde 3-phosphate in the cytosol. Transketolase (EC 2.2.1.1), encoded by COMOFD_05122.
- Alpha-D-Ribose 5-phosphate + D-Xylulose 5-phosphate ⇌ Glyceraldehyde 3-phosphate + Sedoheptulose 7-phosphate in the cytosol. Transketolase (EC 2.2.1.1), encoded by COMOFD_05122.
- 6-Phospho-D-gluconate + Nicotinamide adenine dinucleotide phosphate → CO2 + Nicotinamide adenine dinucleotide phosphate - reduced + D-Ribulose 5-phosphate in the cytosol. Phosphogluconate dehydrogenase (EC 1.1.1.351, 1.1.1.44), encoded by COMOFD_02695.
- D-Ribulose 5-phosphate ⇌ D-Xylulose 5-phosphate in the cytosol. Ribulose 5-phosphate 3-epimerase (EC 5.1.3.1), encoded by COMOFD_04976.
- Alpha-D-Ribose 5-phosphate ⇌ D-Ribulose 5-phosphate in the cytosol. Ribose-5-phosphate isomerase (EC 5.3.1.6), encoded by COMOFD_05237.
- D-Glucose 6-phosphate ⇌ Beta D glucose 6 phosphate in the cytosol. Glucose 6 phosphate isomerase (EC 5.1.3.15, 5.3.1.9), encoded by COMOFD_04665.
- Beta D glucose 6 phosphate + Nicotinamide adenine dinucleotide phosphate → 6-phospho-D-glucono-1,5-lactone + H+ + Nicotinamide adenine dinucleotide phosphate - reduced in the cytosol. Beta-D-Glucose-6-phosphate NADP+ 1-oxoreductase (EC 1.1.1.363, 1.1.1.49), encoded by COMOFD_02694 or COMOFD_04271.